Biosynthesis of cofactors - Tenebrio molitor (yellow mealworm)
KEGG pathway tmol01240
Organism: Tenebrio molitor (yellow mealworm) (Eukaryotes > Animals > Insects > Coleoptera)
The steps and any description are KEGG's general ones. This genome's genes are matched to them by orthology.
Only part of this genome's gene assignments is listed here.
Class: Pathway map

Heme biosynthesis, animals and fungi, glycine => heme (module M00868, complete in this genome)
1. Glycine => 5-Aminolevulinate. Succinyl-CoA + Glycine <=> 5-Aminolevulinate + CoA + CO2 (R00830, EC 2.3.1.37). Catalysed by 5-aminolevulinate synthase: Alas (138140423).
2. 5-Aminolevulinate => Porphobilinogen. 2 5-Aminolevulinate <=> Porphobilinogen + 2 H2O (R00036, EC 4.2.1.24). Catalysed by porphobilinogen synthase: Pbgs (138123909).
3. Porphobilinogen => Hydroxymethylbilane. 4 Porphobilinogen + H2O <=> Hydroxymethylbilane + 4 Ammonia (R00084, EC 2.5.1.61). Catalysed by hydroxymethylbilane synthase: l(3)02640 (138130752).
4. Hydroxymethylbilane => Uroporphyrinogen III. Hydroxymethylbilane <=> Uroporphyrinogen III + H2O (R03165, EC 4.2.1.75). Catalysed by uroporphyrinogen-III synthase: 138126813.
5. Uroporphyrinogen III => Coproporphyrinogen III. Uroporphyrinogen III <=> Coproporphyrinogen III + 4 CO2 (R03197, EC 4.1.1.37). Catalysed by uroporphyrinogen decarboxylase: Urod (138139934).
6. Coproporphyrinogen III => Protoporphyrinogen IX. Coproporphyrinogen III + Oxygen <=> Protoporphyrinogen IX + 2 CO2 + 2 H2O (R03220, EC 1.3.3.3). Catalysed by coproporphyrinogen III oxidase: Coprox (138135128).
7. Protoporphyrinogen IX => Protoporphyrin. Protoporphyrinogen IX + 3 Oxygen <=> Protoporphyrin + 3 Hydrogen peroxide (R03222, EC 1.3.3.4). Catalysed by protoporphyrinogen/coproporphyrinogen III oxidase: Ppox (138135866).
8. Protoporphyrin => Heme. Protoporphyrin + Fe2+ <=> Heme + 2 H+ (R00310, EC 4.98.1.1). Catalysed by protoporphyrin/coproporphyrin ferrochelatase: FeCH (138139921).

Adenine ribonucleotide biosynthesis, IMP => ADP,ATP (module M00049, complete in this genome)
1. IMP => N6-(1,2-Dicarboxyethyl)-AMP. GTP + IMP + L-Aspartate <=> GDP + Orthophosphate + N6-(1,2-Dicarboxyethyl)-AMP (R01135, EC 6.3.4.4). Catalysed by adenylosuccinate synthase: Adss (138123184).
2. N6-(1,2-Dicarboxyethyl)-AMP => AMP. N6-(1,2-Dicarboxyethyl)-AMP <=> Fumarate + AMP (R01083, EC 4.3.2.2). Catalysed by adenylosuccinate lyase: Adsl (138139478).
3. AMP => ADP. ATP + AMP <=> 2 ADP (R00127, EC 2.7.4.3). Catalysed by adenylate kinase: 138123929, 138130775; adenylate kinase: Ak6 (138138131); adenylate/nucleoside-diphosphate kinase: 138127125. Alternatively: Nucleoside triphosphate + AMP <=> NDP + ADP (R00333, EC 2.7.4.10). Catalysed by nucleoside-triphosphate--adenylate kinase: Ak3 (138124173).
4. ADP => ATP. ATP + NDP <=> ADP + Nucleoside triphosphate (R00331, EC 2.7.4.6). Catalysed by nucleoside-diphosphate kinase: nmdyn-D7 (138123294), awd (138141318); adenylate/nucleoside-diphosphate kinase: 138127125.

Pyrimidine ribonucleotide biosynthesis, UMP => UDP/UTP,CDP/CTP (module M00052, complete in this genome)
1. UMP <=> UDP. ATP + UMP <=> ADP + UDP (R00158, EC 2.7.4.14). Catalysed by UMP-CMP kinase: 138123827, Dak1 (138140484).
2. UDP <=> UTP. ATP + UDP <=> ADP + UTP (R00156, EC 2.7.4.6). Catalysed by nucleoside-diphosphate kinase: nmdyn-D7, awd; adenylate/nucleoside-diphosphate kinase: 138127125.
3. UTP => CTP. ATP + UTP + Ammonia <=> ADP + Orthophosphate + CTP (R00571, EC 6.3.4.2). Catalysed by CTP synthase: Ctps (138122440). Alternatively: ATP + UTP + L-Glutamine + H2O <=> ADP + Orthophosphate + CTP + L-Glutamate (R00573, EC 6.3.4.2). Catalysed by CTP synthase: Ctps.
4. CTP <=> CDP. ATP + CDP <=> ADP + CTP (R00570, EC 2.7.4.6). Catalysed by nucleoside-diphosphate kinase: nmdyn-D7, awd; adenylate/nucleoside-diphosphate kinase: 138127125.

C1-unit interconversion, eukaryotes (module M00141, complete in this genome)
1. Tetrahydrofolate => 5,10-Methylenetetrahydrofolate. 5,10-Methylenetetrahydrofolate + Glycine + H2O <=> Tetrahydrofolate + L-Serine (R00945, EC 2.1.2.1). Catalysed by glycine hydroxymethyltransferase: Shmt (138138946).
2. 5,10-Methylenetetrahydrofolate <=> 5,10-Methenyltetrahydrofolate. 5,10-Methylenetetrahydrofolate + NADP+ <=> 5,10-Methenyltetrahydrofolate + NADPH (R01220, EC 1.5.1.5). Catalysed by methylenetetrahydrofolate dehydrogenase (NADP+) / methenyltetrahydrofolate cyclohydrolase / formyltetrahydrofolate synthetase: pug (138123365), 138123367. Alternatively: 5,10-Methylenetetrahydrofolate + NAD+ <=> 5,10-Methenyltetrahydrofolate + NADH (R01218, EC 1.5.1.15). Catalysed by methylenetetrahydrofolate dehydrogenase(NAD+) / 5,10-methenyltetrahydrofolate cyclohydrolase: Nmdmc (138137714).
3. 5,10-Methenyltetrahydrofolate <=> 10-Formyltetrahydrofolate. 5,10-Methenyltetrahydrofolate + H2O <=> 10-Formyltetrahydrofolate + H+ (R01655, EC 3.5.4.9). Catalysed by methylenetetrahydrofolate dehydrogenase (NADP+) / methenyltetrahydrofolate cyclohydrolase / formyltetrahydrofolate synthetase: pug, 138123367; methylenetetrahydrofolate dehydrogenase(NAD+) / 5,10-methenyltetrahydrofolate cyclohydrolase: Nmdmc.
4. 10-Formyltetrahydrofolate => Tetrahydrofolate. Tetrahydrofolate + Formate + ATP <=> ADP + Orthophosphate + 10-Formyltetrahydrofolate (R00943, EC 6.3.4.3). Catalysed by methylenetetrahydrofolate dehydrogenase (NADP+) / methenyltetrahydrofolate cyclohydrolase / formyltetrahydrofolate synthetase: pug, 138123367.

Coenzyme A biosynthesis, pantothenate => CoA (module M00120, complete in this genome)
1. Pantothenate => D-4'-Phosphopantothenate. ATP + Pantothenate <=> ADP + D-4'-Phosphopantothenate (R03018, EC 2.7.1.33). Catalysed by type II pantothenate kinase: 138131680, fbl (138135527).
2. D-4'-Phosphopantothenate => (R)-4'-Phosphopantothenoyl-L-cysteine. ATP + D-4'-Phosphopantothenate + L-Cysteine <=> AMP + Diphosphate + (R)-4'-Phosphopantothenoyl-L-cysteine (R04230, EC 6.3.2.51). Catalysed by phosphopantothenate---cysteine ligase (ATP): Ppcs (138136598).
3. (R)-4'-Phosphopantothenoyl-L-cysteine => Pantetheine 4'-phosphate. (R)-4'-Phosphopantothenoyl-L-cysteine <=> Pantetheine 4'-phosphate + CO2 (R03269, EC 4.1.1.36). Catalysed by phosphopantothenoylcysteine decarboxylase: Ppcdc (138140939).
4. Pantetheine 4'-phosphate => Dephospho-CoA. ATP + Pantetheine 4'-phosphate <=> Diphosphate + Dephospho-CoA (R03035, EC 2.7.7.3). Catalysed by phosphopantetheine adenylyltransferase / dephospho-CoA kinase: 138138161.
5. Dephospho-CoA => CoA. ATP + Dephospho-CoA <=> ADP + CoA (R00130, EC 2.7.1.24). Catalysed by phosphopantetheine adenylyltransferase / dephospho-CoA kinase: 138138161.

Molybdenum cofactor biosynthesis, GTP => molybdenum cofactor (module M00880, complete in this genome)
1. GTP => (8S)-3',8-Cyclo-7,8-dihydroguanosine 5'-triphosphate. GTP + S-Adenosyl-L-methionine + Reduced acceptor <=> (8S)-3',8-Cyclo-7,8-dihydroguanosine 5'-triphosphate + 5'-Deoxyadenosine + L-Methionine + Acceptor (R09394, EC 4.1.99.22). Catalysed by GTP 3',8-cyclase / cyclic pyranopterin monophosphate synthase: Mocs1 (138134518).
2. (8S)-3',8-Cyclo-7,8-dihydroguanosine 5'-triphosphate => Precursor Z. (8S)-3',8-Cyclo-7,8-dihydroguanosine 5'-triphosphate + H2O <=> Precursor Z + Diphosphate (R11372, EC 4.6.1.17). Catalysed by GTP 3',8-cyclase / cyclic pyranopterin monophosphate synthase: Mocs1.
3. Precursor Z => Molybdopterin. Precursor Z + 2 Thiocarboxy-[sulfur-carrier protein] <=> Molybdopterin + 2 Sulfur-carrier protein (R09395, EC 2.8.1.12). Catalysed by molybdopterin synthase catalytic subunit: Mocs2B (138124198).
4. Molybdopterin => Adenylated molybdopterin. ATP + Molybdopterin <=> Diphosphate + Adenylated molybdopterin (R09726, EC 2.7.7.75). Catalysed by gephyrin: 138133748.
5. Adenylated molybdopterin => Molybdoenzyme molybdenum cofactor. Adenylated molybdopterin + Molybdate <=> Molybdoenzyme molybdenum cofactor + AMP + H2O (R09735, EC 2.10.1.1). Catalysed by gephyrin: 138133748.

Lipoic acid biosynthesis, animals and bacteria, octanoyl-ACP => dihydrolipoyl-H => dihydrolipoyl-E2 (module M00883, complete in this genome)
1. Octanoyl-[acp] => [Glycine cleavage system H]-N6-octanoyl-L-lysine. Octanoyl-[acp] + Glycine cleavage system H <=> [Glycine cleavage system H]-N6-octanoyl-L-lysine + Acyl-carrier protein (R12428, EC 2.3.1.181). Catalysed by lipoyl(octanoyl) transferase 2: Lipt2 (138135759).
2. [Glycine cleavage system H]-N6-octanoyl-L-lysine => Dihydrolipoylprotein. [Glycine cleavage system H]-N6-octanoyl-L-lysine + [Fe-S] cluster scaffold protein carrying a [4Fe-4S]2+ cluster + 2 S-Adenosyl-L-methionine + 2 Reduced [2Fe-2S] ferredoxin + 8 H+ <=> Dihydrolipoylprotein + [Fe-S] cluster scaffold protein + 2 Hydrogen sulfide + 4 Fe2+ + 2 L-Methionine + 2 5'-Deoxyadenosine + 2 Oxidized [2Fe-2S] ferredoxin (R12424, EC 2.8.1.8). Catalysed by lipoyl synthase: Las (138133700).
3. Dihydrolipoylprotein => Enzyme N6-(dihydrolipoyl)lysine. Dihydrolipoylprotein + Lipoyl-carrier protein E2 <=> Glycine cleavage system H + Enzyme N6-(dihydrolipoyl)lysine (R12432, EC 2.3.1.204). Catalysed by lipoyltransferase 1: Lipt1 (138139910).

Glutathione biosynthesis, glutamate => glutathione (module M00118, complete in this genome)
1. L-Glutamate => gamma-L-Glutamyl-L-cysteine. ATP + L-Glutamate + L-Cysteine <=> ADP + Orthophosphate + gamma-L-Glutamyl-L-cysteine (R00894, EC 6.3.2.2). Catalysed by glutamate---cysteine ligase catalytic subunit: Gclc (138131669); glutamate---cysteine ligase regulatory subunit: Gclm (138125010).
2. gamma-L-Glutamyl-L-cysteine => Glutathione. ATP + gamma-L-Glutamyl-L-cysteine + Glycine <=> ADP + Orthophosphate + Glutathione (R00497, EC 6.3.2.3). Catalysed by glutathione synthase: 138122558.

Ubiquinone biosynthesis, eukaryotes, 4-hydroxybenzoate + polyprenyl-PP => ubiquinone (module M00128, partly present)
1. 4-Hydroxybenzoate + all-trans-Polyprenyl diphosphate => 4-Hydroxy-3-polyprenylbenzoate. all-trans-Polyprenyl diphosphate + 4-Hydroxybenzoate <=> 4-Hydroxy-3-polyprenylbenzoate + Diphosphate (R05000, EC 2.5.1.39). Catalysed by 4-hydroxybenzoate polyprenyltransferase: Coq2 (138122836).
2. 4-Hydroxy-3-polyprenylbenzoate => 3,4-Dihydroxy-5-polyprenylbenzoate. 4-Hydroxy-3-polyprenylbenzoate + 2 Reduced [2Fe-2S] ferredoxin + Oxygen + 2 H+ <=> 3,4-Dihydroxy-5-polyprenylbenzoate + 2 Oxidized [2Fe-2S] ferredoxin + H2O (R08770, EC 1.14.15.45). Catalysed by 4-hydroxy-3-polyprenylbenzoate 5-hydroxylase / 2-methoxy-6-polyprenylphenol 4-hydroxylase: Coq6 (138124723).
3. 3,4-Dihydroxy-5-polyprenylbenzoate => 3-Methoxy-4-hydroxy-5-polyprenylbenzoate. 3,4-Dihydroxy-5-polyprenylbenzoate + S-Adenosyl-L-methionine <=> 3-Methoxy-4-hydroxy-5-polyprenylbenzoate + S-Adenosyl-L-homocysteine (R08771, EC 2.1.1.114). Catalysed by polyprenyldihydroxybenzoate methyltransferase / 3-demethylubiquinol 3-O-methyltransferase: 138123444.
4. 3-Methoxy-4-hydroxy-5-polyprenylbenzoate => 2-Polyprenyl-6-methoxyphenol. Reaction R08772.
5. 2-Polyprenyl-6-methoxyphenol => 2-Methoxy-6-all-trans-polyprenyl-1,4-benzoquinol. 2-Polyprenyl-6-methoxyphenol + 2 Reduced [2Fe-2S] ferredoxin + Oxygen + 2 H+ <=> 2-Methoxy-6-all-trans-polyprenyl-1,4-benzoquinol + 2 Oxidized [2Fe-2S] ferredoxin + H2O (R13426, EC 1.14.15.46). Catalysed by 4-hydroxy-3-polyprenylbenzoate 5-hydroxylase / 2-methoxy-6-polyprenylphenol 4-hydroxylase: Coq6.
6. 2-Methoxy-6-all-trans-polyprenyl-1,4-benzoquinol => 5-Methoxy-2-methyl-3-(all-trans-polyprenyl)benzene-1,4-diol. S-Adenosyl-L-methionine + 2-Methoxy-6-all-trans-polyprenyl-1,4-benzoquinol <=> S-Adenosyl-L-homocysteine + 5-Methoxy-2-methyl-3-(all-trans-polyprenyl)benzene-1,4-diol (R09737, EC 2.1.1.201). Catalysed by 2-methoxy-6-polyprenyl-1,4-benzoquinol methylase: 138128020, 138128186, Coq5 (138128310), 138129314.
7. 5-Methoxy-2-methyl-3-(all-trans-polyprenyl)benzene-1,4-diol => 2-Polyprenyl-3-methyl-6-methoxy-1,4-benzoquinone. Reaction R13456.
8. 2-Polyprenyl-3-methyl-6-methoxy-1,4-benzoquinone => 2-Polyprenyl-3-methyl-5-hydroxy-6-methoxy-1,4-benzoquinone. 2-Polyprenyl-3-methyl-6-methoxy-1,4-benzoquinone + NADH + Oxygen <=> 2-Polyprenyl-3-methyl-5-hydroxy-6-methoxy-1,4-benzoquinone + NAD+ + H2O (R13408, EC 1.14.13.253). Catalysed by 3-demethoxyubiquinone 3-hydroxylase (NADH): Coq7 (138131651).
9. 2-Polyprenyl-3-methyl-5-hydroxy-6-methoxy-1,4-benzoquinone => Ubiquinone. 2-Polyprenyl-3-methyl-5-hydroxy-6-methoxy-1,4-benzoquinone + S-Adenosyl-L-methionine <=> Ubiquinone + S-Adenosyl-L-homocysteine (R08781, EC 2.1.1.64). Catalysed by polyprenyldihydroxybenzoate methyltransferase / 3-demethylubiquinol 3-O-methyltransferase: 138123444.

De novo pyrimidine biosynthesis, glutamine (+ PRPP) => UMP (module M00051, partly present)
1. L-Glutamine => Carbamoyl phosphate. 2 ATP + L-Glutamine + HCO3- + H2O <=> 2 ADP + Orthophosphate + L-Glutamate + Carbamoyl phosphate (R00575, EC 6.3.5.5). Catalysed by carbamoyl-phosphate synthase / aspartate carbamoyltransferase / dihydroorotase: rudimentary (138127057).
2. Carbamoyl phosphate => N-Carbamoyl-L-aspartate. Carbamoyl phosphate + L-Aspartate <=> Orthophosphate + N-Carbamoyl-L-aspartate (R01397, EC 2.1.3.2). Catalysed by carbamoyl-phosphate synthase / aspartate carbamoyltransferase / dihydroorotase: rudimentary.
3. N-Carbamoyl-L-aspartate => (S)-Dihydroorotate. (S)-Dihydroorotate + H2O <=> N-Carbamoyl-L-aspartate (R01993, EC 3.5.2.3). Catalysed by carbamoyl-phosphate synthase / aspartate carbamoyltransferase / dihydroorotase: rudimentary.
4. (S)-Dihydroorotate => Orotate. (S)-Dihydroorotate + Quinone <=> Orotate + Hydroquinone (R01868, EC 1.3.5.2). Catalysed by dihydroorotate dehydrogenase: Dhod (138137320).
5. Orotate + 5-Phospho-alpha-D-ribose 1-diphosphate => Orotidine 5'-phosphate. Orotidine 5'-phosphate + Diphosphate <=> Orotate + 5-Phospho-alpha-D-ribose 1-diphosphate (R01870, EC 2.4.2.10). Catalysed by uridine monophosphate synthetase: r-l (138133642).
6. Orotidine 5'-phosphate => UMP. Orotidine 5'-phosphate <=> UMP + CO2 (R00965, EC 4.1.1.23). Catalysed by uridine monophosphate synthetase: r-l.

Heme biosynthesis, bacteria, glutamyl-tRNA => coproporphyrin III => heme (module M00926, partly present)
1. L-Glutamyl-tRNA(Glu) => (S)-4-Amino-5-oxopentanoate. Reaction R04109.
2. (S)-4-Amino-5-oxopentanoate => 5-Aminolevulinate. Reaction R02272.
3. 5-Aminolevulinate => Porphobilinogen. Reaction R00036 (Pbgs), as in step 2 of module M00868.
4. Porphobilinogen => Hydroxymethylbilane. Reaction R00084 (l(3)02640), as in step 3 of module M00868.
5. Hydroxymethylbilane => Uroporphyrinogen III. Reaction R03165 (138126813), as in step 4 of module M00868.
6. Uroporphyrinogen III => Coproporphyrinogen III. Reaction R03197 (Urod), as in step 5 of module M00868.
7. Coproporphyrinogen III => Coproporphyrin III. Coproporphyrinogen III + 3 Oxygen <=> Coproporphyrin III + 3 Hydrogen peroxide (R04178, EC 1.3.3.15). Catalysed by protoporphyrinogen/coproporphyrinogen III oxidase: Ppox.
8. Coproporphyrin III => Fe-coproporphyrin III. Fe-coproporphyrin III + 2 H+ <=> Coproporphyrin III + Fe2+ (R11329, EC 4.99.1.9). Catalysed by protoporphyrin/coproporphyrin ferrochelatase: FeCH.
9. Fe-coproporphyrin III => Heme. Reaction R11522.

Ascorbate biosynthesis, animals, glucose-1P => ascorbate (module M00129, partly present)
1. D-Glucose 1-phosphate => UDP-glucose. UTP + D-Glucose 1-phosphate <=> Diphosphate + UDP-glucose (R00289, EC 2.7.7.9). Catalysed by UTP--glucose-1-phosphate uridylyltransferase: UGP (138124102).
2. UDP-glucose => UDP-glucuronate. UDP-glucose + H2O + 2 NAD+ <=> UDP-glucuronate + 2 NADH + 2 H+ (R00286, EC 1.1.1.22). Catalysed by UDPglucose 6-dehydrogenase: sgl (138141484).
3. UDP-glucuronate => beta-D-Glucuronoside. UDP-glucuronate + ROH <=> UDP + beta-D-Glucuronoside (R01383, EC 2.4.1.17). Catalysed by glucuronosyltransferase: 138126027, 138130291, 138136672.
4. beta-D-Glucuronoside => D-Glucuronate. H2O + beta-D-Glucuronoside <=> D-Glucuronate + Alcohol (R01478, EC 3.2.1.31). Catalysed by beta-glucuronidase: 138138118, 138138119, 138138192.
5. D-Glucuronate => L-Gulonate. L-Gulonate + NADP+ <=> D-Glucuronate + NADPH + H+ (R01481, EC 1.1.1.2). Catalysed by alcohol dehydrogenase (NADP+): 138122838.
6. L-Gulonate => L-Gulono-1,4-lactone. Reaction R02933.
7. L-Gulono-1,4-lactone => Ascorbate. Reaction R03184 then R00647 or R10053.

Lipoic acid biosynthesis, plants and bacteria, octanoyl-ACP => dihydrolipoyl-E2/H (module M00881, partly present)
1. Octanoyl-[acp] => [Lipoyl-carrier protein E2]-N6-octanoyl-L-lysine. Octanoyl-[acp] + Lipoyl-carrier protein E2 <=> [Lipoyl-carrier protein E2]-N6-octanoyl-L-lysine + Acyl-carrier protein (R12427, EC 2.3.1.181). Catalysed by lipoyltransferase 1: Lipt1.
2. [Lipoyl-carrier protein E2]-N6-octanoyl-L-lysine => Enzyme N6-(dihydrolipoyl)lysine. [Lipoyl-carrier protein E2]-N6-octanoyl-L-lysine + [Fe-S] cluster scaffold protein carrying a [4Fe-4S]2+ cluster + 2 S-Adenosyl-L-methionine + 2 Reduced [2Fe-2S] ferredoxin + 8 H+ <=> Enzyme N6-(dihydrolipoyl)lysine + [Fe-S] cluster scaffold protein + 2 Hydrogen sulfide + 4 Fe2+ + 2 L-Methionine + 2 5'-Deoxyadenosine + 2 Oxidized [2Fe-2S] ferredoxin (R12423, EC 2.8.1.8). Catalysed by lipoyl synthase: Las.
3. From the substrate of step 1: Octanoyl-[acp] => [Glycine cleavage system H]-N6-octanoyl-L-lysine. Reaction R12428 (Lipt2), as in step 1 of module M00883.
4. [Glycine cleavage system H]-N6-octanoyl-L-lysine => Dihydrolipoylprotein. Reaction R12424 (Las), as in step 2 of module M00883.

Further reactions
  L-Glutamate => L-Glutamyl-tRNA(Glu). tRNA(Glu) + L-Glutamate + ATP <=> L-Glutamyl-tRNA(Glu) + Diphosphate + AMP (R05578, EC 6.1.1.17). Catalysed by glutamyl-tRNA synthetase: GluRS-m (138130062); bifunctional glutamyl/prolyl-tRNA synthetase: GluProRS (138122594).
  Malonyl-[acp] methyl ester => 3-Ketoglutaryl-[acp] methyl ester. Malonyl-[acp] methyl ester + Malonyl-[acyl-carrier protein] <=> 3-Ketoglutaryl-[acp] methyl ester + CO2 + Acyl-carrier protein (R10115, EC 2.3.1.179). Catalysed by 3-oxoacyl-[acyl-carrier-protein] synthase II: 138127374.
  Glutaryl-[acp] methyl ester => 3-Ketopimeloyl-[acp] methyl ester. Glutaryl-[acp] methyl ester + Malonyl-[acyl-carrier protein] <=> 3-Ketopimeloyl-[acp] methyl ester + CO2 + Acyl-carrier protein (R10119, EC 2.3.1.179). Catalysed by 3-oxoacyl-[acyl-carrier-protein] synthase II: 138127374.
  Riboflavin => FMN. ATP + Riboflavin <=> ADP + FMN (R00549, EC 2.7.1.26). Catalysed by riboflavin kinase: Rfk (138124114).
  FMN => FAD. ATP + FMN <=> Diphosphate + FAD (R00161, EC 2.7.7.2). Catalysed by FAD synthetase: 138129167.
  Cob(II)yrinate a,c diamide => Adenosyl cobyrinate a,c diamide. 2 ATP + 2 Cob(II)yrinate a,c diamide + [Reduced NADPH---hemoprotein reductase] <=> 2 Triphosphate + 2 Adenosyl cobyrinate a,c diamide + [Oxidized NADPH---hemoprotein reductase] (R12184, EC 2.5.1.17). Catalysed by cob(I)alamin adenosyltransferase: 138127202.
  L-Tryptophan => L-Formylkynurenine. L-Tryptophan + Oxygen <=> L-Formylkynurenine (R00678, EC 1.13.11.11). Catalysed by tryptophan 2,3-dioxygenase: vermilion (138132952).
  L-Kynurenine => 3-Hydroxy-L-kynurenine. L-Kynurenine + Oxygen + NADPH + H+ <=> 3-Hydroxy-L-kynurenine + NADP+ + H2O (R01960, EC 1.14.13.9). Catalysed by kynurenine 3-monooxygenase: cn (138136082).
  Nicotinate D-ribonucleotide => Deamino-NAD+. ATP + Nicotinate D-ribonucleotide <=> Diphosphate + Deamino-NAD+ (R03005, EC 2.7.7.1, 2.7.7.18). Catalysed by nicotinamide mononucleotide adenylyltransferase: Nmnat (138127407).
  Deamino-NAD+ => NAD+. ATP + Deamino-NAD+ + L-Glutamine + H2O <=> AMP + Diphosphate + NAD+ + L-Glutamate (R00257, EC 6.3.5.1). Catalysed by NAD+ synthase (glutamine-hydrolysing): Nadsyn (138132508).
  D-Mannose 6-phosphate <=> D-Mannose 1-phosphate (R01818, EC 5.4.2.8). Catalysed by phosphomannomutase: Pmm2 (138138589).
  D-Mannose 1-phosphate => GDP-mannose. GTP + D-Mannose 1-phosphate <=> Diphosphate + GDP-mannose (R00885, EC 2.7.7.13). Catalysed by mannose-1-phosphate guanylyltransferase: Gmppa (138124144), Gmppb (138128029).
  Dihydropteroate => Dihydrofolate. ATP + Dihydropteroate + L-Glutamate <=> ADP + Orthophosphate + Dihydrofolate (R02237, EC 6.3.2.17). Catalysed by folylpolyglutamate synthase: 138134394.
  Dihydrofolate <=> Tetrahydrofolate. Tetrahydrofolate + NAD+ <=> Dihydrofolate + NADH + H+ (R00936, EC 1.5.1.3). Catalysed by dihydrofolate reductase: Dhfr (138123944).
  Dihydrofolate <=> Tetrahydrofolate. Tetrahydrofolate + NADP+ <=> Dihydrofolate + NADPH + H+ (R00939, EC 1.5.1.3). Catalysed by dihydrofolate reductase: Dhfr.
  2-Oxo-3-hydroxy-4-phosphobutanoate <=> O-Phospho-4-hydroxy-L-threonine. O-Phospho-4-hydroxy-L-threonine + 2-Oxoglutarate <=> 2-Oxo-3-hydroxy-4-phosphobutanoate + L-Glutamate (R05085, EC 2.6.1.52). Catalysed by phosphoserine aminotransferase: 138134388.
  Thiamin monophosphate => Thiamine. Thiamin monophosphate + H2O <=> Thiamine + Orthophosphate (R02135, EC 3.1.3.1). Catalysed by alkaline phosphatase: 138137750, 138138516, 138138530.
  Thiamine => Thiamin diphosphate. ATP + Thiamine <=> AMP + Thiamin diphosphate (R00619, EC 2.7.6.2). Catalysed by thiamine pyrophosphokinase: 138135634.
  L-Valine <=> 3-Methyl-2-oxobutanoic acid. L-Valine + 2-Oxoglutarate <=> 3-Methyl-2-oxobutanoic acid + L-Glutamate (R01214, EC 2.6.1.42). Catalysed by branched-chain amino acid aminotransferase: Bcat (138135083).
  3-Aminopropanal => beta-Alanine. 3-Aminopropanal + NAD+ + H2O <=> beta-Alanine + NADH + H+ (R00904, EC 1.2.1.3). Catalysed by aldehyde dehydrogenase (NAD+): 138137522, 138138888.
  7,8-Dihydroneopterin 3'-triphosphate => 7,8-Dihydroneopterin. 7,8-Dihydroneopterin 3'-triphosphate + 3 H2O <=> 7,8-Dihydroneopterin + 3 Orthophosphate (R04620, EC 3.1.3.1). Catalysed by alkaline phosphatase: 138137750, 138138516, 138138530.
  Phylloquinol => Vitamin K1 epoxide. Gla protein + Vitamin K1 epoxide + H2O <=> Gla protein precursor + Phylloquinol + CO2 + Oxygen (R05144, EC 4.1.1.90). Catalysed by vitamin K-dependent gamma-carboxylase: GC (138130968).
  Heme => Heme O. Heme + H2O + trans,trans-Farnesyl diphosphate <=> Heme O + Diphosphate (R07411, EC 2.5.1.141). Catalysed by heme o synthase: Cox10 (138125686).
  Heme O => Heme A. Heme O + H2O + 2 Acceptor <=> Heme A + 2 Reduced acceptor (R07412, EC 1.17.99.9). Catalysed by heme a synthase: 138134650.
  GTP => 7,8-Dihydroneopterin 3'-triphosphate. GTP + H2O <=> 7,8-Dihydroneopterin 3'-triphosphate + Formate (R00424, EC 3.5.4.16). Catalysed by GTP cyclohydrolase IA: Pu (138122283).
  7,8-Dihydroneopterin 3'-triphosphate => 6-Pyruvoyltetrahydropterin. 7,8-Dihydroneopterin 3'-triphosphate <=> 6-Pyruvoyltetrahydropterin + Triphosphate (R04286, EC 4.2.3.12). Catalysed by 6-pyruvoyltetrahydropterin/6-carboxytetrahydropterin synthase: purple (138128158).
  6-Pyruvoyltetrahydropterin => Tetrahydrobiopterin. Tetrahydrobiopterin + 2 NADP+ <=> 6-Pyruvoyltetrahydropterin + 2 NADPH + 2 H+ (R08208, EC 1.1.1.153). Catalysed by sepiapterin reductase: 138139253.
  Menaquinol => 2,3-Epoxymenaquinone. 2,3-Epoxymenaquinone + Gla protein + H2O <=> Menaquinol + Gla protein precursor + CO2 + Oxygen (R09991, EC 4.1.1.90). Catalysed by vitamin K-dependent gamma-carboxylase: GC.
  NAD+ => NADP+. ATP + NAD+ <=> ADP + NADP+ (R00104, EC 2.7.1.23). Catalysed by NAD+ kinase: Nadk2 (138124563), 138138803.
  Dihydrofolate <=> Folate. Dihydrofolate + NAD+ <=> Folate + NADH + H+ (R02235, EC 1.5.1.3). Catalysed by dihydrofolate reductase: Dhfr.
  Folate => Tetrahydrofolate. Tetrahydrofolate + 2 NAD+ <=> Folate + 2 NADH + 2 H+ (R00937, EC 1.5.1.3). Catalysed by dihydrofolate reductase: Dhfr.
  Tetrahydrofolate <=> THF-L-glutamate. ATP + Tetrahydrofolate + L-Glutamate <=> ADP + Orthophosphate + THF-L-glutamate (R00942, EC 6.3.2.17). Catalysed by folylpolyglutamate synthase: 138134394.
  Folate => Tetrahydrofolate. Tetrahydrofolate + 2 NADP+ <=> Folate + 2 NADPH + 2 H+ (R00940, EC 1.5.1.3). Catalysed by dihydrofolate reductase: Dhfr.
  Dihydrofolate <=> Folate. Dihydrofolate + NADP+ <=> Folate + NADPH + H+ (R02236, EC 1.5.1.3). Catalysed by dihydrofolate reductase: Dhfr.
  Enzyme N6-(dihydrolipoyl)lysine <=> Enzyme N6-(lipoyl)lysine. Enzyme N6-(dihydrolipoyl)lysine + NAD+ <=> Enzyme N6-(lipoyl)lysine + NADH + H+ (R07618, EC 1.8.1.4). Catalysed by dihydrolipoyl dehydrogenase: 138125443.
  Pyridoxal <=> Pyridoxal phosphate. Pyridoxal phosphate + H2O <=> Pyridoxal + Orthophosphate (R00173, EC 3.1.3.74). Catalysed by pyridoxal phosphate phosphatase PHOSPHO2: 138132298.
  Pyridoxal <=> Pyridoxal phosphate. ATP + Pyridoxal <=> ADP + Pyridoxal phosphate (R00174, EC 2.7.1.35). Catalysed by pyridoxine kinase: Pdxk (138132266).
  L-Methionine => S-Adenosyl-L-methionine. Orthophosphate + Diphosphate + S-Adenosyl-L-methionine <=> ATP + L-Methionine + H2O (R00177, EC 2.5.1.6). Catalysed by S-adenosylmethionine synthetase: Sam-S (138136390).
  Nicotinate => Nicotinate D-ribonucleotide. Nicotinate D-ribonucleotide + Diphosphate + ADP + Orthophosphate <=> Nicotinate + 5-Phospho-alpha-D-ribose 1-diphosphate + ATP + H2O + H+ (R01724, EC 6.3.4.21). Catalysed by nicotinate phosphoribosyltransferase: 138137379, Naprt (138140255).
  Cob(I)alamin => Cobamide coenzyme. ATP + Cob(I)alamin <=> Triphosphate + Cobamide coenzyme (R01492, EC 2.5.1.17). Catalysed by cob(I)alamin adenosyltransferase: 138127202.
  Pyridoxine <=> Pyridoxine phosphate. ATP + Pyridoxine <=> ADP + Pyridoxine phosphate (R01909, EC 2.7.1.35). Catalysed by pyridoxine kinase: Pdxk.
  Pyridoxine <=> Pyridoxine phosphate. Pyridoxine + Orthophosphate <=> Pyridoxine phosphate + H2O (R01911, EC 3.1.3.74). Catalysed by pyridoxal phosphate phosphatase PHOSPHO2: 138132298.
  3-(4-Hydroxyphenyl)pyruvate => Homogentisate. 3-(4-Hydroxyphenyl)pyruvate + Oxygen <=> Homogentisate + CO2 (R02521, EC 1.13.11.27). Catalysed by 4-hydroxyphenylpyruvate dioxygenase: Hpd (138126765).
  L-Cysteine => [Enzyme]-S-sulfanylcysteine. [Enzyme]-cysteine + L-Cysteine <=> [Enzyme]-S-sulfanylcysteine + L-Alanine (R07460, EC 2.8.1.7). Catalysed by cysteine desulfurase: Nfs1 (138130641).
  7,8-Dihydrobiopterin => Tetrahydrobiopterin. Tetrahydrobiopterin + NADP+ <=> 7,8-Dihydrobiopterin + NADPH + H+ (R11765, EC 1.5.1.3). Catalysed by dihydrofolate reductase: Dhfr.
  THF-polyglutamate <=> THF-polyglutamate. ATP + THF-polyglutamate(n) + L-Glutamate <=> ADP + Orthophosphate + THF-polyglutamate(n+1) (R04241, EC 6.3.2.17). Catalysed by folylpolyglutamate synthase: 138134394.
  THF-polyglutamate => Tetrahydrofolate. THF-polyglutamate + (n-1) H2O <=> Tetrahydrofolate + (n-1) L-Glutamate (R04242, EC 3.4.19.9). Catalysed by gamma-glutamyl hydrolase: 138123676.

Modules complete in this genome
  Adenine ribonucleotide biosynthesis, IMP => ADP,ATP (M00049)
  Pyrimidine ribonucleotide biosynthesis, UMP => UDP/UTP,CDP/CTP (M00052)
  C1-unit interconversion, eukaryotes (M00141)
  Glutathione biosynthesis, glutamate => glutathione (M00118)
  Coenzyme A biosynthesis, pantothenate => CoA (M00120)
  Heme biosynthesis, animals and fungi, glycine => heme (M00868)
  Tetrahydrobiopterin biosynthesis, GTP => BH4 (M00842)
  Lipoic acid biosynthesis, eukaryotes, octanoyl-ACP => dihydrolipoyl-H (M00882)
  Lipoic acid biosynthesis, animals and bacteria, octanoyl-ACP => dihydrolipoyl-H => dihydrolipoyl-E2 (M00883)
  Molybdenum cofactor biosynthesis, GTP => molybdenum cofactor (M00880)
